Cardiolipin Biosynthesis CL(20:4(5Z,8Z,11Z,14Z)/20:3(11Z,14Z,17Z)/22:5(4Z,7Z,10Z,13Z,16Z)/20:3(11Z,14Z,17Z)) (SMP0333631)

Organism: Mus musculus
Category: Metabolite Pathway / Metabolic

Description
Cardiolipin (CL) is an important component of the inner mitochondrial membrane where it constitutes about 20% of the total lipid composition. It is essential for the optimal function of numerous enzymes that are involved in mitochondrial energy metabolism (Wikipedia). Cardiolipin biosynthesis occurs mainly in the mitochondria, but there also exists an alternative synthesis route for CDP-diacylglycerol that takes place in the endoplasmic reticulum. This second route may supplement this pathway. All membrane-localized enzymes are coloured dark green in the image. First, dihydroxyacetone phosphate (or glycerone phosphate) from glycolysis is used by the cytosolic enzyme glycerol-3-phosphate dehydrogenase [NAD(+)] to synthesize sn-glycerol 3-phosphate. Second, the mitochondrial outer membrane enzyme glycerol-3-phosphate acyltransferase esterifies an acyl-group to the sn-1 position of sn-glycerol 3-phosphate to form 1-acyl-sn-glycerol 3-phosphate (lysophosphatidic acid or LPA). Third, the enzyme 1-acyl-sn-glycerol-3-phosphate acyltransferase converts LPA into phosphatidic acid (PA or 1,2-diacyl-sn-glycerol 3-phosphate) by esterifying an acyl-group to the sn-2 position of the glycerol backbone. PA is then transferred to the inner mitochondrial membrane to continue cardiolipin synthesis. Fourth, magnesium-dependent phosphatidate cytidylyltransferase catalyzes the conversion of PA into CDP-diacylglycerol. Fifth, CDP-diacylglycerol--glycerol-3-phosphate 3-phosphatidyltransferase synthesizes phosphatidylglycerophosphate (PGP). Sixth, phosphatidylglycerophosphatase and protein-tyrosine phosphatase dephosphorylates PGP to form phosphatidylglycerol (PG). Last, cardiolipin synthase catalyzes the synthesis of cardiolipin by transferring a phosphatidyl group from a second CDP-diacylglycerol to PG. It requires a divalent metal cation cofactor.

References
PMID 3027100, PMID 3755721, PMID 3015943, PMID 1721057, PMID 16682971, PMID 16141072